One subsystem of B_wexlerae (DriesClose/Validation-PaRMMoSaHN), a genome-scale metabolic model of an organism or community that the file does not name: 12 reactions and 1 gene.

1. ATP:2'-deoxy-5-hydroxymethylcytidine-5'-diphosphate phosphotransferase, EC 2.7.4.6
   ATP + 2'-Deoxy-5-hydroxymethylcytidine-5'-diphosphate <=> ADP + 2'-Deoxy-5-hydroxymethylcytidine-5'-triphosphate  (cytosol)
   Genes: KMAKEL_14685
   KEGG R00139; MetaNetX MNXR106405

2. ATP:UDP phosphotransferase, EC 2.7.4.6
   ATP + UDP <=> ADP + UTP  (cytosol)
   Genes: KMAKEL_14685
   KEGG R00156; MetaNetX MNXR101935

3. ATP:GDP phosphotransferase, EC 2.7.4.6
   ATP + GDP <=> ADP + GTP  (cytosol)
   Genes: KMAKEL_14685
   KEGG R00330; MetaNetX MNXR96119

4. ATP:nucleoside-diphosphate phosphotransferase, EC 2.7.4.6
   ATP + NDP <=> ADP + NTP  (cytosol)
   Genes: KMAKEL_14685
   KEGG R00331; MetaNetX MNXR106478

5. ATP:CDP phosphotransferase, EC 2.7.4.6
   ATP + CDP <=> ADP + CTP  (cytosol)
   Genes: KMAKEL_14685
   KEGG R00570; MetaNetX MNXR101936

6. ATP:IDP phosphotransferase, EC 2.7.4.6
   ATP + IDP <=> ADP + ITP  (cytosol)
   Genes: KMAKEL_14685
   KEGG R00722; MetaNetX MNXR101941

7. ATP:dADP phosphotransferase, EC 2.7.4.6
   ATP + dADP <=> ADP + dATP  (cytosol)
   Genes: KMAKEL_14685
   KEGG R01137; MetaNetX MNXR101940

8. ATP:dGDP phosphotransferase, EC 2.7.4.6
   ATP + dGDP <=> ADP + dGTP  (cytosol)
   Genes: KMAKEL_14685
   KEGG R01857; MetaNetX MNXR96118

9. ATP:dTDP phosphotransferase, EC 2.7.4.6
   ATP + dTDP <=> ADP + TTP  (cytosol)
   Genes: KMAKEL_14685
   KEGG R02093; MetaNetX MNXR101937

10. ATP:dCDP phosphotransferase, EC 2.7.4.6
   ATP + dCDP <=> ADP + dCTP  (cytosol)
   Genes: KMAKEL_14685
   KEGG R02326; MetaNetX MNXR101939

11. ATP:dUDP phosphotransferase, EC 2.7.4.6
   ATP + dUDP <=> ADP + dUTP  (cytosol)
   Genes: KMAKEL_14685
   KEGG R02331; MetaNetX MNXR101938

12. ATP:dIDP phosphotransferase, EC 2.7.4.6
   ATP + dIDP <=> ADP + dITP  (cytosol)
   Genes: KMAKEL_14685
   KEGG R03530; MetaNetX MNXR101934

Subsystem: adenosine deoxyribonucleotides de novo biosynthesis